Glycerophospholipid metabolism in Tatumella ptyseos ATCC 33301 (part 2 of 2)
Subsystem of AGORA 1.03 Tatumella ptyseos ATCC 33301, a genome-scale metabolic model of Tatumella ptyseos ATCC 33301. It holds 232 reactions and 24 genes.

113. glycerol-3-phosphate dehydrogenase (menaquinone-8)
   Glycerol 3-phosphate + Menaquinone 8 -> Dihydroxyacetone phosphate + Menaquinol 8  (cytosol)
   Genes: g.206562.CDS.2158

114. glycerol-3-phosphate dehydrogenase (demethylmenaquinone-8), EC 1.1.99.5
   2-Demethylmenaquinone 8 + Glycerol 3-phosphate -> 2-Demethylmenaquinol 8 + Dihydroxyacetone phosphate  (cytosol)
   Genes: g.206562.CDS.2158

115. glycerol 3 phosphate dehydrogenase FAD irreversible
   FAD + Glycerol 3-phosphate -> Dihydroxyacetone phosphate + FADH2  (cytosol)
   Genes: g.206562.CDS.2158

116. Phosphatidylglycerol synthase (n-C12:0), EC 2.7.8.5
   CDP-1,2-didodecanoylglycerol + Glycerol 3-phosphate -> CMP + H+ + Phosphatidylglycerophosphate (didodecanoyl, n-C12:0)  (cytosol)
   Genes: g.206562.CDS.2141

117. phosphatidylglycerol phosphate phosphatase (n-C14:0), EC 3.1.3.27
   H2O + Phosphatidylglycerophosphate (didodecanoyl, n-C12:0) -> Phosphatidylglycerol (didodecanoyl, n-C12:0) + phosphate  (cytosol)
   Genes: g.206562.CDS.690 or g.206562.CDS.1783

118. Phospholipase A1 (phosphatidylglycerol, n-C12:0)
   H2O + Phosphatidylglycerol (didodecanoyl, n-C12:0) -> 2-Acyl-sn-glycero-3-phosphoglycerol (n-C12:0) + laurate + H+  (cytosol)
   Genes: g.206562.CDS.3443

119. Lysophospholipase L2 (2-acylglycerophosphoglycerol, n-C12:0)
   2-Acyl-sn-glycero-3-phosphoglycerol (n-C12:0) + H2O -> laurate + Glycerophosphoglycerol + H+  (cytosol)
   Genes: g.206562.CDS.3007

120. Glycerophosphodiester phosphodiesterase (Glycerophosphoglycerol), EC 3.1.4.46
   Glycerophosphoglycerol + H2O -> Glycerol 3-phosphate + Glycerol + H+  (cytosol)
   Genes: g.206562.CDS.1943

121. Phosphatidylglycerol synthase (n-C14:0)
   CDP-1,2-ditetradecanoylglycerol + Glycerol 3-phosphate -> CMP + H+ + Phosphatidylglycerophosphate (ditetradecanoyl, n-C14:0)  (cytosol)
   Genes: g.206562.CDS.2141

122. phosphatidylglycerol phosphate phosphatase (n-C14:0)
   H2O + Phosphatidylglycerophosphate (ditetradecanoyl, n-C14:0) -> Phosphatidylglycerol (ditetradecanoyl, n-C14:0) + phosphate  (cytosol)
   Genes: g.206562.CDS.690 or g.206562.CDS.1783

123. Phospholipase A1 (phosphatidylglycerol, n-C14:0)
   H2O + Phosphatidylglycerol (ditetradecanoyl, n-C14:0) -> 2-Acyl-sn-glycero-3-phosphoglycerol (n-C14:0) + H+ + tetradecanoate (n-C14:0)  (cytosol)
   Genes: g.206562.CDS.3443

124. Lysophospholipase L2 (2-acylglycerophosphoglycerol, n-C14:0)
   2-Acyl-sn-glycero-3-phosphoglycerol (n-C14:0) + H2O -> Glycerophosphoglycerol + H+ + tetradecanoate (n-C14:0)  (cytosol)
   Genes: g.206562.CDS.3007

125. Phospholipase A2 (phosphatidylglycerol, n-C14:0)
   H2O + Phosphatidylglycerol (ditetradecanoyl, n-C14:0) -> 1-Acyl-sn-glycero-3-phosphoglycerol (n-C14:0) + H+ + tetradecanoate (n-C14:0)  (cytosol)
   Genes: g.206562.CDS.3443

126. Lysophospholipase L1 (2-acylglycerophosphoglycerol, n-C14:0)
   1-Acyl-sn-glycero-3-phosphoglycerol (n-C14:0) + H2O -> Glycerophosphoglycerol + H+ + tetradecanoate (n-C14:0)  (cytosol)
   Genes: g.206562.CDS.3007

127. Phosphatidylglycerol synthase (n-C14:1)
   CDP-1,2-ditetradec-7-enoylglycerol + Glycerol 3-phosphate -> CMP + H+ + Phosphatidylglycerophosphate (ditetradec-7-enoyl, n-C14:1)  (cytosol)
   Genes: g.206562.CDS.2141

128. phosphatidylglycerol phosphate phosphatase (n-C14:1)
   H2O + Phosphatidylglycerophosphate (ditetradec-7-enoyl, n-C14:1) -> Phosphatidylglycerol (ditetradec-7-enoyl, n-C14:1) + phosphate  (cytosol)
   Genes: g.206562.CDS.690 or g.206562.CDS.1783

129. Phospholipase A1 (phosphatidylglycerol, n-C14:1)
   H2O + Phosphatidylglycerol (ditetradec-7-enoyl, n-C14:1) -> 2-Acyl-sn-glycero-3-phosphoglycerol (n-C14:1) + H+ + tetradecenoate (n-C14:1)  (cytosol)
   Genes: g.206562.CDS.3443

130. Lysophospholipase L2 (2-acylglycerophosphoglycerol, n-C14:1)
   2-Acyl-sn-glycero-3-phosphoglycerol (n-C14:1) + H2O -> Glycerophosphoglycerol + H+ + tetradecenoate (n-C14:1)  (cytosol)
   Genes: g.206562.CDS.3007

131. Phospholipase A2 (phosphatidylglycerol, n-C14:1)
   H2O + Phosphatidylglycerol (ditetradec-7-enoyl, n-C14:1) -> 1-Acyl-sn-glycero-3-phosphoglycerol (n-C14:1) + H+ + tetradecenoate (n-C14:1)  (cytosol)
   Genes: g.206562.CDS.3443

132. Lysophospholipase L1 (2-acylglycerophosphoglycerol, n-C14:1)
   1-Acyl-sn-glycero-3-phosphoglycerol (n-C14:1) + H2O -> Glycerophosphoglycerol + H+ + tetradecenoate (n-C14:1)  (cytosol)
   Genes: g.206562.CDS.3007

133. Phosphatidylglycerol synthase (n-C16:0), EC 2.7.8.5
   CDP-1,2-dihexadecanoylglycerol + Glycerol 3-phosphate -> CMP + H+ + Phosphatidylglycerophosphate (dihexadecanoyl, n-C16:0)  (cytosol)
   Genes: g.206562.CDS.2141

134. phosphatidylglycerol phosphate phosphatase (n-C16:0), EC 3.1.3.27
   H2O + Phosphatidylglycerophosphate (dihexadecanoyl, n-C16:0) -> Phosphatidylglycerol (dihexadecanoyl, n-C16:0) + phosphate  (cytosol)
   Genes: g.206562.CDS.690 or g.206562.CDS.1783

135. Phospholipase A1 (phosphatidylglycerol, n-C16:0)
   H2O + Phosphatidylglycerol (dihexadecanoyl, n-C16:0) -> 2-Acyl-sn-glycero-3-phosphoglycerol (n-C16:0) + H+ + Hexadecanoate (n-C16:0)  (cytosol)
   Genes: g.206562.CDS.3443

136. Lysophospholipase L2 (2-acylglycerophosphoglycerol, n-C16:0)
   2-Acyl-sn-glycero-3-phosphoglycerol (n-C16:0) + H2O -> Glycerophosphoglycerol + H+ + Hexadecanoate (n-C16:0)  (cytosol)
   Genes: g.206562.CDS.3007

137. Phospholipase A2 (phosphatidylglycerol, n-C16:0)
   H2O + Phosphatidylglycerol (dihexadecanoyl, n-C16:0) -> 1-Acyl-sn-glycero-3-phosphoglycerol (n-C16:0) + H+ + Hexadecanoate (n-C16:0)  (cytosol)
   Genes: g.206562.CDS.3443

138. Lysophospholipase L1 (2-acylglycerophosphoglycerol, n-C16:0)
   1-Acyl-sn-glycero-3-phosphoglycerol (n-C16:0) + H2O -> Glycerophosphoglycerol + H+ + Hexadecanoate (n-C16:0)  (cytosol)
   Genes: g.206562.CDS.3007

139. Phosphatidylglycerol synthase (n-C16:1), EC 2.7.8.5
   CDP-1,2-dihexadec-9-enoylglycerol + Glycerol 3-phosphate -> CMP + H+ + Phosphatidylglycerophosphate (dihexadec-9-enoyl, n-C16:1)  (cytosol)
   Genes: g.206562.CDS.2141

140. phosphatidylglycerol phosphate phosphatase (n-C16:1), EC 3.1.3.27
   H2O + Phosphatidylglycerophosphate (dihexadec-9-enoyl, n-C16:1) -> Phosphatidylglycerol (dihexadec-9-enoyl, n-C16:1) + phosphate  (cytosol)
   Genes: g.206562.CDS.690 or g.206562.CDS.1783

141. Phospholipase A1 (phosphatidylglycerol, n-C16:1)
   H2O + Phosphatidylglycerol (dihexadec-9-enoyl, n-C16:1) -> 2-Acyl-sn-glycero-3-phosphoglycerol (n-C16:1) + H+ + Hexadecenoate (n-C16:1)  (cytosol)
   Genes: g.206562.CDS.3443

142. Lysophospholipase L2 (2-acylglycerophosphoglycerol, n-C16:1)
   2-Acyl-sn-glycero-3-phosphoglycerol (n-C16:1) + H2O -> Glycerophosphoglycerol + H+ + Hexadecenoate (n-C16:1)  (cytosol)
   Genes: g.206562.CDS.3007

143. Phospholipase A2 (phosphatidylglycerol, n-C16:1)
   H2O + Phosphatidylglycerol (dihexadec-9-enoyl, n-C16:1) -> 1-Acyl-sn-glycero-3-phosphoglycerol (n-C16:1) + H+ + Hexadecenoate (n-C16:1)  (cytosol)
   Genes: g.206562.CDS.3443

144. Lysophospholipase L1 (2-acylglycerophosphoglycerol, n-C16:1)
   1-Acyl-sn-glycero-3-phosphoglycerol (n-C16:1) + H2O -> Glycerophosphoglycerol + H+ + Hexadecenoate (n-C16:1)  (cytosol)
   Genes: g.206562.CDS.3007

145. Phosphatidylglycerol synthase (n-C18:0), EC 2.7.8.5
   CDP-1,2-dioctadecanoylglycerol + Glycerol 3-phosphate -> CMP + H+ + Phosphatidylglycerophosphate (dioctadecanoyl, n-C18:0)  (cytosol)
   Genes: g.206562.CDS.2141

146. phosphatidylglycerol phosphate phosphatase (n-C18:0), EC 3.1.3.27
   H2O + Phosphatidylglycerophosphate (dioctadecanoyl, n-C18:0) -> Phosphatidylglycerol (dioctadecanoyl, n-C18:0) + phosphate  (cytosol)
   Genes: g.206562.CDS.690 or g.206562.CDS.1783

147. Phospholipase A1 (phosphatidylglycerol, n-C18:0)
   H2O + Phosphatidylglycerol (dioctadecanoyl, n-C18:0) -> 2-Acyl-sn-glycero-3-phosphoglycerol (n-C18:0) + H+ + octadecanoate (n-C18:0)  (cytosol)
   Genes: g.206562.CDS.3443

148. Lysophospholipase L2 (2-acylglycerophosphoglycerol, n-C18:0)
   2-Acyl-sn-glycero-3-phosphoglycerol (n-C18:0) + H2O -> Glycerophosphoglycerol + H+ + octadecanoate (n-C18:0)  (cytosol)
   Genes: g.206562.CDS.3007

149. Phospholipase A1 (phosphatidylethanolamine, n-C18:0), reversed
   2-Acyl-sn-glycero-3-phosphoethanolamine (n-C18:0) + H+ + octadecanoate (n-C18:0) -> H2O + phosphatidylethanolamine (dioctadecanoyl, n-C18:0)  (cytosol)
   Genes: g.206562.CDS.3443

150. Phospholipase A2 (phosphatidylethanolamine, n-C18:0)
   H2O + phosphatidylethanolamine (dioctadecanoyl, n-C18:0) -> 1-Acyl-sn-glycero-3-phosphoethanolamine (n-C18:0) + H+ + octadecanoate (n-C18:0)  (cytosol)
   Genes: g.206562.CDS.3443

151. Lysophospholipase L1 (2-acylglycerophosphoethanolamine, n-C18:0)
   1-Acyl-sn-glycero-3-phosphoethanolamine (n-C18:0) + H2O -> sn-Glycero-3-phosphoethanolamine + H+ + octadecanoate (n-C18:0)  (cytosol)
   Genes: g.206562.CDS.3007

152. Glycerophosphodiester phosphodiesterase (Glycerophosphoethanolamine), EC 3.1.4.2, 3.1.4.46
   sn-Glycero-3-phosphoethanolamine + H2O -> Ethanolamine + Glycerol 3-phosphate + H+  (cytosol)
   Genes: g.206562.CDS.1943

153. Phosphatidylglycerol synthase (n-C18:1), EC 2.7.8.5
   CDP-1,2-dioctadec-11-enoylglycerol + Glycerol 3-phosphate -> CMP + H+ + Phosphatidylglycerophosphate (dioctadec-11-enoyl, n-C18:1)  (cytosol)
   Genes: g.206562.CDS.2141

154. phosphatidylglycerol phosphate phosphatase (n-C18:1), EC 3.1.3.27
   H2O + Phosphatidylglycerophosphate (dioctadec-11-enoyl, n-C18:1) -> Phosphatidylglycerol (dioctadec-11-enoyl, n-C18:1) + phosphate  (cytosol)
   Genes: g.206562.CDS.690 or g.206562.CDS.1783

155. Phospholipase A1 (phosphatidylglycerol, n-C18:1)
   H2O + Phosphatidylglycerol (dioctadec-11-enoyl, n-C18:1) -> 2-Acyl-sn-glycero-3-phosphoglycerol (n-C18:1) + H+ + octadecenoate (n-C18:1)  (cytosol)
   Genes: g.206562.CDS.3443

156. Lysophospholipase L2 (2-acylglycerophosphoglycerol, n-C18:1)
   2-Acyl-sn-glycero-3-phosphoglycerol (n-C18:1) + H2O -> Glycerophosphoglycerol + H+ + octadecenoate (n-C18:1)  (cytosol)
   Genes: g.206562.CDS.3007

157. Phospholipase A2 (phosphatidylglycerol, n-C18:1)
   H2O + Phosphatidylglycerol (dioctadec-11-enoyl, n-C18:1) -> 1-Acyl-sn-glycero-3-phosphoglycerol (n-C18:1) + H+ + octadecenoate (n-C18:1)  (cytosol)
   Genes: g.206562.CDS.3443

158. Lysophospholipase L1 (2-acylglycerophosphoglycerol, n-C18:1)
   1-Acyl-sn-glycero-3-phosphoglycerol (n-C18:1) + H2O -> Glycerophosphoglycerol + H+ + octadecenoate (n-C18:1)  (cytosol)
   Genes: g.206562.CDS.3007

159. Phospholipase A2 (phosphatidylglycerol, n-C18:0)
   H2O + Phosphatidylglycerol (dioctadecanoyl, n-C18:0) -> 1-Acyl-sn-glycero-3-phosphoglycerol (n-C18:0) + H+ + octadecanoate (n-C18:0)  (cytosol)
   Genes: g.206562.CDS.3443

160. Lysophospholipase L1 (2-acylglycerophosphoglycerol, n-C18:0)
   1-Acyl-sn-glycero-3-phosphoglycerol (n-C18:0) + H2O -> Glycerophosphoglycerol + H+ + octadecanoate (n-C18:0)  (cytosol)
   Genes: g.206562.CDS.3007

161. Phospholipase A2 (phosphatidylglycerol, n-C12:0)
   H2O + Phosphatidylglycerol (didodecanoyl, n-C12:0) -> 1-Acyl-sn-glycero-3-phosphoglycerol (n-C12:0) + laurate + H+  (cytosol)
   Genes: g.206562.CDS.3443

162. Lysophospholipase L1 (2-acylglycerophosphoglycerol, n-C12:0)
   1-Acyl-sn-glycero-3-phosphoglycerol (n-C12:0) + H2O -> laurate + Glycerophosphoglycerol + H+  (cytosol)
   Genes: g.206562.CDS.3007

163. anteisopentadecanoyl-CDPdiacylglycerol-serine O-phosphatidyltransferase
   CDP-1,2-dianteisopentadecanoylglycerol (12-methyl-tetradecanoyl, anteiso-C15) + L-serine -> CMP + H+ + Phosphatidylserine (12-methyl-tetradecanoyl, anteiso-C15)  (cytosol)
   Genes: g.206562.CDS.2223

164. anteisopentadecanoyl-phosphatidylserine decarboxylase
   H+ + Phosphatidylserine (12-methyl-tetradecanoyl, anteiso-C15) -> CO2 + Phosphatidylethanolamine (12-methyl-tetradecanoyl, anteiso-C15)  (cytosol)
   Genes: g.206562.CDS.3256

165. Phospholipase A2 (phosphatidate, n-C18:1)
   H2O + 1,2-dioctadec-11-enoyl-sn-glycerol 3-phosphate -> 1-octadec-11-enoyl-sn-glycerol 3-phosphate + H+ + octadecenoate (n-C18:1)  (cytosol)
   Genes: g.206562.CDS.3443

166. Lysophospholipase L1 (2-acylglycerophosphotidate, n-C18:1)
   1-octadec-11-enoyl-sn-glycerol 3-phosphate + H2O -> Glycerol 3-phosphate + H+ + octadecenoate (n-C18:1)  (cytosol)
   Genes: g.206562.CDS.3007

167. Phosphatidylserine syntase (n-C18:1), EC 2.7.8.8
   CDP-1,2-dioctadec-11-enoylglycerol + L-serine -> CMP + H+ + phosphatidylserine (dioctadec-11-enoyl, n-C18:1)  (cytosol)
   Genes: g.206562.CDS.2223

168. Phosphatidylserine decarboxylase (n-C18:1), EC 4.1.1.65
   H+ + phosphatidylserine (dioctadec-11-enoyl, n-C18:1) -> CO2 + phosphatidylethanolamine (dioctadec-11-enoyl, n-C18:1)  (cytosol)
   Genes: g.206562.CDS.3256

169. Phospholipase A1 (phosphatidylethanolamine, n-C18:1)
   H2O + phosphatidylethanolamine (dioctadec-11-enoyl, n-C18:1) -> 2-Acyl-sn-glycero-3-phosphoethanolamine (n-C18:1) + H+ + octadecenoate (n-C18:1)  (cytosol)
   Genes: g.206562.CDS.3443

170. Lysophospholipase L2 (2-acylglycerophosphoethanolamine, n-C18:1)
   2-Acyl-sn-glycero-3-phosphoethanolamine (n-C18:1) + H2O -> sn-Glycero-3-phosphoethanolamine + H+ + octadecenoate (n-C18:1)  (cytosol)
   Genes: g.206562.CDS.3007

171. Phospholipase A2 (phosphatidylethanolamine, n-C18:1)
   H2O + phosphatidylethanolamine (dioctadec-11-enoyl, n-C18:1) -> 1-Acyl-sn-glycero-3-phosphoethanolamine (n-C18:1) + H+ + octadecenoate (n-C18:1)  (cytosol)
   Genes: g.206562.CDS.3443

172. Lysophospholipase L1 (2-acylglycerophosphoethanolamine, n-C18:1)
   1-Acyl-sn-glycero-3-phosphoethanolamine (n-C18:1) + H2O -> sn-Glycero-3-phosphoethanolamine + H+ + octadecenoate (n-C18:1)  (cytosol)
   Genes: g.206562.CDS.3007

173. Phospholipase A2 (phosphatidate, n-C18:0)
   H2O + 1,2-dioctadecanoyl-sn-glycerol 3-phosphate -> 1-octadecanoyl-sn-glycerol 3-phosphate + H+ + octadecanoate (n-C18:0)  (cytosol)
   Genes: g.206562.CDS.3443

174. 1-octadecanoyl-sn-glycerol 3-phosphate O-acyltransferase (n-C18:0), EC 2.3.1.51
   1-octadecanoyl-sn-glycerol 3-phosphate + Octadecanoyl-ACP (n-C18:0ACP) -> acyl carrier protein + 1,2-dioctadecanoyl-sn-glycerol 3-phosphate  (cytosol)
   Genes: g.206562.CDS.1606

175. Lysophospholipase L1 (2-acylglycerophosphotidate, n-C18:0)
   1-octadecanoyl-sn-glycerol 3-phosphate + H2O -> Glycerol 3-phosphate + H+ + octadecanoate (n-C18:0)  (cytosol)
   Genes: g.206562.CDS.3007

176. Phosphatidylserine syntase (n-C18:0), EC 2.7.8.8
   CDP-1,2-dioctadecanoylglycerol + L-serine -> CMP + H+ + phosphatidylserine (dioctadecanoyl, n-C18:0)  (cytosol)
   Genes: g.206562.CDS.2223

177. Phosphatidylserine decarboxylase (n-C18:0), EC 4.1.1.65
   H+ + phosphatidylserine (dioctadecanoyl, n-C18:0) -> CO2 + phosphatidylethanolamine (dioctadecanoyl, n-C18:0)  (cytosol)
   Genes: g.206562.CDS.3256

178. Phospholipase A2 (phosphatidate, n-C16:1)
   H2O + 1,2-dihexadec-9-enoyl-sn-glycerol 3-phosphate -> 1-hexadec-9-enoyl-sn-glycerol 3-phosphate + H+ + Hexadecenoate (n-C16:1)  (cytosol)
   Genes: g.206562.CDS.3443

179. Lysophospholipase L1 (2-acylglycerophosphotidate, n-C16:1)
   1-hexadec-9-enoyl-sn-glycerol 3-phosphate + H2O -> Glycerol 3-phosphate + H+ + Hexadecenoate (n-C16:1)  (cytosol)
   Genes: g.206562.CDS.3007

180. Phosphatidylserine syntase (n-C16:1), EC 2.7.8.8
   CDP-1,2-dihexadec-9-enoylglycerol + L-serine -> CMP + H+ + phosphatidylserine (dihexadec-9-enoyl, n-C16:1)  (cytosol)
   Genes: g.206562.CDS.2223

181. Phosphatidylserine decarboxylase (n-C16:1), EC 4.1.1.65
   H+ + phosphatidylserine (dihexadec-9-enoyl, n-C16:1) -> CO2 + phosphatidylethanolamine (dihexadec-9enoyl, n-C16:1)  (cytosol)
   Genes: g.206562.CDS.3256

182. Phospholipase A1 (phosphatidylethanolamine, n-C16:1)
   H2O + phosphatidylethanolamine (dihexadec-9enoyl, n-C16:1) -> 2-Acyl-sn-glycero-3-phosphoethanolamine (n-C16:1) + H+ + Hexadecenoate (n-C16:1)  (cytosol)
   Genes: g.206562.CDS.3443

183. Lysophospholipase L2 (2-acylglycerophosphoethanolamine, n-C16:1)
   2-Acyl-sn-glycero-3-phosphoethanolamine (n-C16:1) + H2O -> sn-Glycero-3-phosphoethanolamine + H+ + Hexadecenoate (n-C16:1)  (cytosol)
   Genes: g.206562.CDS.3007

184. Phospholipase A2 (phosphatidylethanolamine, n-C16:1)
   H2O + phosphatidylethanolamine (dihexadec-9enoyl, n-C16:1) -> 1-Acyl-sn-glycero-3-phosphoethanolamine (n-C16:1) + H+ + Hexadecenoate (n-C16:1)  (cytosol)
   Genes: g.206562.CDS.3443

185. Lysophospholipase L1 (2-acylglycerophosphoethanolamine, n-C16:1)
   1-Acyl-sn-glycero-3-phosphoethanolamine (n-C16:1) + H2O -> sn-Glycero-3-phosphoethanolamine + H+ + Hexadecenoate (n-C16:1)  (cytosol)
   Genes: g.206562.CDS.3007

186. Phospholipase A2 (phosphatidate, n-C16:0)
   H2O + 1,2-dihexadecanoyl-sn-glycerol 3-phosphate -> 1-hexadecanoyl-sn-glycerol 3-phosphate + H+ + Hexadecanoate (n-C16:0)  (cytosol)
   Genes: g.206562.CDS.3443

187. 1-hexadecanoyl-sn-glycerol 3-phosphate O-acyltransferase (n-C16:0), EC 2.3.1.51
   1-hexadecanoyl-sn-glycerol 3-phosphate + Palmitoyl-ACP (n-C16:0ACP) -> acyl carrier protein + 1,2-dihexadecanoyl-sn-glycerol 3-phosphate  (cytosol)
   Genes: g.206562.CDS.1606

188. Lysophospholipase L1 (2-acylglycerophosphotidate, n-C16:0)
   1-hexadecanoyl-sn-glycerol 3-phosphate + H2O -> Glycerol 3-phosphate + H+ + Hexadecanoate (n-C16:0)  (cytosol)
   Genes: g.206562.CDS.3007

189. Phosphatidylserine syntase (n-C16:0), EC 2.7.8.8
   CDP-1,2-dihexadecanoylglycerol + L-serine -> CMP + H+ + phosphatidylserine (dihexadecanoyl, n-C16:0)  (cytosol)
   Genes: g.206562.CDS.2223

190. Phosphatidylserine decarboxylase (n-C16:0), EC 4.1.1.65
   H+ + phosphatidylserine (dihexadecanoyl, n-C16:0) -> CO2 + phosphatidylethanolamine (dihexadecanoyl, n-C16:0)  (cytosol)
   Genes: g.206562.CDS.3256

191. Phospholipase A1 (phosphatidylethanolamine, n-C16:0), EC 3.1.1.32
   H2O + phosphatidylethanolamine (dihexadecanoyl, n-C16:0) -> 2-Acyl-sn-glycero-3-phosphoethanolamine (n-C16:0) + H+ + Hexadecanoate (n-C16:0)  (cytosol)
   Genes: g.206562.CDS.3443

192. Lysophospholipase L2 (2-acylglycerophosphoethanolamine, n-C16:0), EC 3.1.1.5
   2-Acyl-sn-glycero-3-phosphoethanolamine (n-C16:0) + H2O -> sn-Glycero-3-phosphoethanolamine + H+ + Hexadecanoate (n-C16:0)  (cytosol)
   Genes: g.206562.CDS.3007

193. Phospholipase A2 (phosphatidylethanolamine, n-C16:0)
   H2O + phosphatidylethanolamine (dihexadecanoyl, n-C16:0) -> 1-Acyl-sn-glycero-3-phosphoethanolamine (n-C16:0) + H+ + Hexadecanoate (n-C16:0)  (cytosol)
   Genes: g.206562.CDS.3443

194. Lysophospholipase L1 (2-acylglycerophosphoethanolamine, n-C16:0)
   1-Acyl-sn-glycero-3-phosphoethanolamine (n-C16:0) + H2O -> sn-Glycero-3-phosphoethanolamine + H+ + Hexadecanoate (n-C16:0)  (cytosol)
   Genes: g.206562.CDS.3007

195. Phospholipase A2 (phosphatidate, n-C14:1)
   H2O + 1,2-ditetradec-7-enoyl-sn-glycerol 3-phosphate -> 1-tetradec-7-enoyl-sn-glycerol 3-phosphate + H+ + tetradecenoate (n-C14:1)  (cytosol)
   Genes: g.206562.CDS.3443

196. Lysophospholipase L1 (2-acylglycerophosphotidate, n-C14:1)
   1-tetradec-7-enoyl-sn-glycerol 3-phosphate + H2O -> Glycerol 3-phosphate + H+ + tetradecenoate (n-C14:1)  (cytosol)
   Genes: g.206562.CDS.3007

197. Phosphatidylserine syntase (n-C14:1)
   CDP-1,2-ditetradec-7-enoylglycerol + L-serine -> CMP + H+ + phosphatidylserine (ditetradec-7-enoyl, n-C14:1)  (cytosol)
   Genes: g.206562.CDS.2223

198. Phosphatidylserine decarboxylase (n-C14:1)
   H+ + phosphatidylserine (ditetradec-7-enoyl, n-C14:1) -> CO2 + phosphatidylethanolamine (ditetradec-7-enoyl, n-C14:1)  (cytosol)
   Genes: g.206562.CDS.3256

199. Phospholipase A1 (phosphatidylethanolamine, n-C14:1)
   H2O + phosphatidylethanolamine (ditetradec-7-enoyl, n-C14:1) -> 2-Acyl-sn-glycero-3-phosphoethanolamine (n-C14:1) + H+ + tetradecenoate (n-C14:1)  (cytosol)
   Genes: g.206562.CDS.3443

200. Lysophospholipase L2 (2-acylglycerophosphoethanolamine, n-C14:1)
   2-Acyl-sn-glycero-3-phosphoethanolamine (n-C14:1) + H2O -> sn-Glycero-3-phosphoethanolamine + H+ + tetradecenoate (n-C14:1)  (cytosol)
   Genes: g.206562.CDS.3007

201. Phospholipase A2 (phosphatidylethanolamine, n-C14:1)
   H2O + phosphatidylethanolamine (ditetradec-7-enoyl, n-C14:1) -> 1-Acyl-sn-glycero-3-phosphoethanolamine (n-C14:1) + H+ + tetradecenoate (n-C14:1)  (cytosol)
   Genes: g.206562.CDS.3443

202. Lysophospholipase L1 (2-acylglycerophosphoethanolamine, n-C14:1)
   1-Acyl-sn-glycero-3-phosphoethanolamine (n-C14:1) + H2O -> sn-Glycero-3-phosphoethanolamine + H+ + tetradecenoate (n-C14:1)  (cytosol)
   Genes: g.206562.CDS.3007

203. Phospholipase A2 (phosphatidate, n-C12:0)
   H2O + 1,2-didodecanoyl-sn-glycerol 3-phosphate -> 1-acyl-sn-glycerol 3-phosphate(2-) + laurate + H+  (cytosol)
   Genes: g.206562.CDS.3443

204. Lysophospholipase L1 (2-acylglycerophosphotidate, n-C12:0)
   1-acyl-sn-glycerol 3-phosphate(2-) + H2O -> laurate + Glycerol 3-phosphate + H+  (cytosol)
   Genes: g.206562.CDS.3007

205. Phosphatidylserine syntase (n-C12:0), EC 2.7.8.8
   CDP-1,2-didodecanoylglycerol + L-serine -> CMP + H+ + phosphatidylserine (didodecanoyl, n-C12:0)  (cytosol)
   Genes: g.206562.CDS.2223

206. Phosphatidylserine decarboxylase (n-C12:0), EC 4.1.1.65
   H+ + phosphatidylserine (didodecanoyl, n-C12:0) -> CO2 + phosphatidylethanolamine (didodecanoyl, n-C12:0)  (cytosol)
   Genes: g.206562.CDS.3256

207. Phospholipase A1 (phosphatidylethanolamine, n-C12:0)
   H2O + phosphatidylethanolamine (didodecanoyl, n-C12:0) -> 2-Acyl-sn-glycero-3-phosphoethanolamine (n-C12:0) + laurate + H+  (cytosol)
   Genes: g.206562.CDS.3443

208. Lysophospholipase L2 (2-acylglycerophosphoethanolamine, n-C12:0)
   2-Acyl-sn-glycero-3-phosphoethanolamine (n-C12:0) + H2O -> laurate + sn-Glycero-3-phosphoethanolamine + H+  (cytosol)
   Genes: g.206562.CDS.3007

209. Phospholipase A2 (phosphatidylethanolamine, n-C12:0)
   H2O + phosphatidylethanolamine (didodecanoyl, n-C12:0) -> 1-Acyl-sn-glycero-3-phosphoethanolamine (n-C12:0) + laurate + H+  (cytosol)
   Genes: g.206562.CDS.3443

210. Lysophospholipase L1 (2-acylglycerophosphoethanolamine, n-C12:0)
   1-Acyl-sn-glycero-3-phosphoethanolamine (n-C12:0) + H2O -> laurate + sn-Glycero-3-phosphoethanolamine + H+  (cytosol)
   Genes: g.206562.CDS.3007

211. Phosphatidylserine syntase (n-C14:0)
   CDP-1,2-ditetradecanoylglycerol + L-serine -> CMP + H+ + phosphatidylserine (ditetradecanoyl, n-C14:0)  (cytosol)
   Genes: g.206562.CDS.2223

212. Phosphatidylserine decarboxylase (n-C14:0)
   H+ + phosphatidylserine (ditetradecanoyl, n-C14:0) -> CO2 + phosphatidylethanolamine (ditetradecanoyl, n-C14:0)  (cytosol)
   Genes: g.206562.CDS.3256

213. Phospholipase A1 (phosphatidylethanolamine, n-C14:0)
   H2O + phosphatidylethanolamine (ditetradecanoyl, n-C14:0) -> 2-Acyl-sn-glycero-3-phosphoethanolamine (n-C14:0) + H+ + tetradecanoate (n-C14:0)  (cytosol)
   Genes: g.206562.CDS.3443

214. Lysophospholipase L2 (2-acylglycerophosphoethanolamine, n-C14:0)
   2-Acyl-sn-glycero-3-phosphoethanolamine (n-C14:0) + H2O -> sn-Glycero-3-phosphoethanolamine + H+ + tetradecanoate (n-C14:0)  (cytosol)
   Genes: g.206562.CDS.3007

215. Phospholipase A2 (phosphatidylethanolamine, n-C14:0)
   H2O + phosphatidylethanolamine (ditetradecanoyl, n-C14:0) -> 1-Acyl-sn-glycero-3-phosphoethanolamine (n-C14:0) + H+ + tetradecanoate (n-C14:0)  (cytosol)
   Genes: g.206562.CDS.3443

216. Lysophospholipase L1 (2-acylglycerophosphoethanolamine, n-C14:0)
   1-Acyl-sn-glycero-3-phosphoethanolamine (n-C14:0) + H2O -> sn-Glycero-3-phosphoethanolamine + H+ + tetradecanoate (n-C14:0)  (cytosol)
   Genes: g.206562.CDS.3007

217. diacylglycerol kinase (n-C12:0)
   1,2-Diacyl-sn-glycerol (didodecanoyl, n-C12:0) + ATP -> ADP + H+ + 1,2-didodecanoyl-sn-glycerol 3-phosphate  (cytosol)
   Genes: g.206562.CDS.158

218. diacylglycerol kinase (n-C14:0)
   1,2-Diacyl-sn-glycerol (ditetradecanoyl, n-C14:0) + ATP -> ADP + H+ + 1,2-ditetradecanoyl-sn-glycerol 3-phosphate  (cytosol)
   Genes: g.206562.CDS.158

219. diacylglycerol kinase (n-C14:1)
   1,2-Diacyl-sn-glycerol (ditetradec-7-enoyl, n-C14:1) + ATP -> ADP + H+ + 1,2-ditetradec-7-enoyl-sn-glycerol 3-phosphate  (cytosol)
   Genes: g.206562.CDS.158

220. diacylglycerol kinase (n-C16:0), EC 2.7.1.107
   1,2-Diacyl-sn-glycerol (dihexadecanoyl, n-C16:0) + ATP -> ADP + H+ + 1,2-dihexadecanoyl-sn-glycerol 3-phosphate  (cytosol)
   Genes: g.206562.CDS.158

221. diacylglycerol kinase (n-C16:1)
   1,2-Diacyl-sn-glycerol (dihexadec-9-enoyl, n-C16:1) + ATP -> ADP + H+ + 1,2-dihexadec-9-enoyl-sn-glycerol 3-phosphate  (cytosol)
   Genes: g.206562.CDS.158

222. diacylglycerol kinase (n-C18:0)
   1,2-Diacyl-sn-glycerol (dioctadecanoyl, n-C18:0) + ATP -> ADP + H+ + 1,2-dioctadecanoyl-sn-glycerol 3-phosphate  (cytosol)
   Genes: g.206562.CDS.158

223. diacylglycerol kinase (n-C18:1)
   1,2-Diacyl-sn-glycerol (dioctadec-11-enoyl, n-C18:1) + ATP -> ADP + H+ + 1,2-dioctadec-11-enoyl-sn-glycerol 3-phosphate  (cytosol)
   Genes: g.206562.CDS.158

224. Glycerophosphodiester Phosphodiesterase (Glycerophosphocholine), EC 3.1.4.2, 3.1.4.46
   sn-Glycero-3-phosphocholine + H2O -> Choline + Glycerol 3-phosphate + H+  (cytosol)
   Genes: g.206562.CDS.1943

225. anteisoheptadecanoyl-Diacylglycerol kinase
   1,2-Dianteisoheptadecanoyl-sn-glycerol + ATP -> ADP + H+ + 1,2-dianteisoheptadecanoyl-sn-glycerol 3-phosphate (14-methyl-hexadecanoyl, anteiso-C17)  (cytosol)
   Genes: g.206562.CDS.158

226. anteisopentadecanoyl-Diacylglycerol kinase
   1,2-Dianteisopentadecanoyl-sn-glycerol + ATP -> ADP + H+ + 1,2-dianteisopentadecanoyl-sn-glycerol 3-phosphate (12-methyl-tetradecanoyl, anteiso-C15)  (cytosol)
   Genes: g.206562.CDS.158

227. isoheptadecanoyl-Diacylglycerol kinase
   1,2-Diisoheptadecanoyl-sn-glycerol + ATP -> ADP + H+ + 1,2-diisoheptadecanoyl-sn-glycerol 3-phosphate (15-methyl-hexadecanoyl, iso-C17)  (cytosol)
   Genes: g.206562.CDS.158

228. isohexadecanoyl-Diacylglycerol kinase
   1,2-Diisohexadecanoyl-sn-glycerol + ATP -> ADP + H+ + 1,2-diisohexadecanoyl-sn-glycerol 3-phosphate (14-methyl-pentadecanoyl, iso-C16)  (cytosol)
   Genes: g.206562.CDS.158

229. isopentadecanoyl-Diacylglycerol kinase
   1,2-Diisopentadecanoyl-sn-glycerol + ATP -> ADP + H+ + 1,2-diisopentadecanoyl-sn-glycerol 3-phosphate (13-methyl-tetradecanoyl, iso-C15)  (cytosol)
   Genes: g.206562.CDS.158

230. isotetradecanoyl-Diacylglycerol kinase
   1,2-Diisotetradecanoyl-sn-glycerol + ATP -> ADP + H+ + 1,2-diisotetradecanoyl-sn-glycerol 3-phosphate (12-methyl-tridecanoyl, iso-C14)  (cytosol)
   Genes: g.206562.CDS.158

231. Lysophospholipase L2 (2-acylglycerophosphoethanolamine, n-C18:0), EC 3.1.1.5
   2-Acyl-sn-glycero-3-phosphoethanolamine (n-C18:0) + H2O -> sn-Glycero-3-phosphoethanolamine + H+ + octadecanoate (n-C18:0)  (cytosol)
   Genes: g.206562.CDS.3007

232. Phosphoethanolamine Cytidyltransferase, EC 2.7.7.14
   CTP + O-phosphonatoethanaminium(1-) + H+ -> CDP-ethanolamine(1-) + Diphosphate  (cytosol)
   Genes: g.206562.CDS.3469